Path2Models BMID000000142143: Tropane, piperidine and pyridine alkaloid biosynthesis
Organism: Chlamydia trachomatis L2/25667R
1 reaction and 1 gene.
The model assigns no subsystems; reactions are grouped by the KEGG pathway of their KEGG reaction, so a group may be only a fragment of its pathway. Arrows are two-way because the pipeline did not curate directions.

1. L-Phenylalanine:2-oxoglutarate aminotransferase (MNXR32168_i), EC 2.6.1.1, 2.6.1.24, 2.6.1.42, 2.6.1.5, 2.6.1.57, 2.6.1.58, 2.6.1.60, 2.6.1.7, 2.6.1.9
   2-oxoglutarate + L-phenylalanine <=> keto-phenylpyruvate + L-glutamate  (intracellular)
   Genes: MetaCyc_GJU4_672_MONOMER
   KEGG R00694